One subsystem of . (ModelSEED/MicrobiomeNotebooks), a genome-scale metabolic model of Parabacteroides johnsonii DSM 18315: 6 reactions.
The model file names no subsystems; reactions are grouped by the subsystem or pathway that their identifiers have in BiGG, VMH, KEGG or MetaCyc, so a group may be only a fragment of its pathway.

reaction | equation | compartment | EC | gene rule | PMID
rxn43971_c0 | 2 Glyceraldehyde3-phosphate => (4-formyl-2-furyl)methyl phosphate + 2 H2O + Phosphate | cytosol | 4.2.3.153 | - | -
rxn47122_c0 | L-Alanine + (4-formyl-2-furyl)methyl phosphate => 2-methylamine-furan phosphate + Pyruvate | cytosol | 2.6.1.108 | - | -
rxn48557_c0 | ATP + H+ + 2-methylamine-furan phosphate => 5-(aminomethyl)-3-furanmethanol diphosphate + ADP | cytosol | 2.7.4.31 | - | -
rxn41725_c0 | (2S)-2-azaniumyl-5-{[2-(4-hydroxyphenyl)ethyl]amino}-5-oxopentanoate + 5-(aminomethyl)-3-furanmethanol diphosphate => PPi + H+ + (2S)-2-azaniumyl-5-{[2-(4-{[5-(azaniumylmethyl)furan-3-yl]methoxy}phenyl)ethyl]amino}-5-oxopentanoate | cytosol | 2.5.1.131 | - | -
rxn42902_c0 | (2S)-2-azaniumyl-5-{[2-(4-{[5-(azaniumylmethyl)furan-3-yl]methoxy}phenyl)ethyl]amino}-5-oxopentanoate + 2 L-Glutamate => 2 H2O + methanofuran b | cytosol | - | - | -
rxn47516_c0 | ATP + L-Glutamate + Tyramine => (2S)-2-azaniumyl-5-{[2-(4-hydroxyphenyl)ethyl]amino}-5-oxopentanoate + ADP + Phosphate + H+ | cytosol | 6.3.4.24 | - | -

Subsystem: methanofuran biosynthesis